Novobiocin biosynthesis in Bordetella bronchiseptica 253
Subsystem of Path2Models BMID000000142788, a genome-scale metabolic model of Bordetella bronchiseptica 253. It holds 2 reactions and 9 genes.
The model assigns no subsystems; reactions are grouped by the KEGG pathway of their KEGG reaction, so a group may be only a fragment of its pathway. Arrows are two-way because the pipeline did not curate directions.

- 2-oxoglutarate + L-tyrosine zwitterion <-> 3-(4-hydroxyphenyl)pyruvate + L-glutamate in the intracellular. L-tyrosine:2-oxoglutarate aminotransferase (EC 2.6.1.1, 2.6.1.5, 2.6.1.57, 2.6.1.9), encoded by BN112_1109 or BN112_2402 or BN112_3700 or BN112_4794 or BN112_0973 or BN112_3575 or BN112_0100 or BN112_2275.
- prephenate + NAD(+) <-> NADH(2-) + CO(2) + 3-(4-hydroxyphenyl)pyruvate in the intracellular. Prephenate:NAD+ oxidoreductase(decarboxylating) (EC 1.3.1.12, 1.3.1.43, 1.3.1.52), encoded by BN112_1274.

Genes: BN112_1109, BN112_2402, BN112_3700, BN112_4794, BN112_0973, BN112_3575, BN112_0100, BN112_2275, BN112_1274